A KEGG organism pathway
Organism: Selenomonas sp. oral taxon 478 (Prokaryotes > Bacteria > other Bacillota > Selenomonas)
Projected from a reference pathway through KEGG orthologs, so not all of it need apply to this organism.

Interactions and regulation (reference wiring, genes placed by orthology):
- ADJ74_03315 [ptsI] activates ADJ74_03310 [ptsH] by phosphorylation.
- ADJ74_03310 [ptsH] activates ADJ74_00890 [scrA], ADJ74_08425 [mtlA], the complex of ADJ74_01170 [srlE] + ADJ74_00895 [srlB]/ADJ74_06540 [srlB] + srlA and ADJ74_01650 [ptsG] by phosphorylation.
- ADJ74_01650 [ptsG] is linked to D-Glucose 6-phosphate (relation type not given).
- ADJ74_00890 [scrA] is linked to Sucrose 6-phosphate (relation type not given).
- The complex of ADJ74_01170 [srlE] + ADJ74_00895 [srlB]/ADJ74_06540 [srlB] + srlA is linked to Sorbitol 6-phosphate (relation type not given).
- ADJ74_08425 [mtlA] is linked to D-Mannitol 1-phosphate (relation type not given).
- ADJ74_03310 [ptsH] activates ADJ74_02775 [fruA] by phosphorylation.
- ADJ74_02770 [fruK] is linked to beta-D-Fructose 1,6-bisphosphate (relation type not given).
- D-Glucose/D-Glucoside is linked to ADJ74_01650 [ptsG] (relation type not given).
- Sucrose is linked to ADJ74_00890 [scrA] (relation type not given).
- D-Sorbitol is linked to the complex of ADJ74_01170 [srlE] + ADJ74_00895 [srlB]/ADJ74_06540 [srlB] + srlA (relation type not given).
- Mannitol is linked to ADJ74_08425 [mtlA] (relation type not given).

Genes:
- ADJ74_03315: phosphoenolpyruvate-protein phosphotransferase [K08483; EC 2.7.3.9]
- ADJ74_03310: phosphocarrier protein HPr [K02784]
- ADJ74_01650: hypothetical protein [K20118; EC 2.7.1.199]
- ADJ74_00890: protein-N(pi)-phosphohistidine--sugar phosphotransferase [K02810; EC 2.7.1.211]
- ADJ74_08425: PTS system mannitol-specific transporter subunit IICBA [K02800; EC 2.7.1.197]
- ADJ74_00895: N(pi)-phosphohistidine--sugar phosphotransferase [K02781; EC 2.7.1.198]
- ADJ74_06540: PTS sorbitol transporter subunit IIA [K02781; EC 2.7.1.198]
- ADJ74_01170: PTS sorbitol transporter subunit IIB [K02782; EC 2.7.1.198]
- srlA (ADJ74_01175): PTS system glucitol/sorbitol-specific transporter subunit IIC [K02783]
- ADJ74_02775: PTS fructose transporter subunit IIC [K02770; EC 2.7.1.202]
- ADJ74_02770: 1-phosphofructokinase [K00882; EC 2.7.1.56]

This pathway is Phosphotransferase system (PTS) - Selenomonas sp. oral taxon 478.
KEGG pathway sele02060
Class: Environmental Information Processing > Membrane transport

The phosphoenolpyruvate (PEP)-dependent phosphotransferase system (PTS) is a major mechanism used by bacteria for uptake of carbohydrates, particularly hexoses, hexitols, and disaccharides, where the source of energy is from PEP. The PTS consists of two general components, enzyme I (EI) and histidine phosphocarrier protein (HPr), and of membrane-bound sugar specific permeases (enzymes II). Each enzyme II (EII) complex consists of one or two hydrophobic integral membrane domains (domains C and D) and two hydrophilic domains (domains A and B). EII complexes may exist as distinct proteins or as a single multidomain protein. The PTS catalyzes the uptake of carbohydrates and their conversion into their respective phosphoesters during transport. There are four successive phosphoryl transfers in the PTS. Initial autophosphorylation of EI, using PEP as a substrate, is followed by transfer of the phosphoryl group from EI to HPr. EIIA catalyzes the self-phosphoryl transfer from HPr after which the phosphoryl group is transferred to histidine or cysteine residues of EIIB. The sugar is transported through the membrane-bound EIIC and is phosphorylated by the appropriate sugar-specific EIIB.
